Cardiolipin Biosynthesis CL(10:0/12:0/15:0/27:0) (PW003785)

Organism: Saccharomyces cerevisiae S288C
Source: YMDB

Reactions of these enzymes among the pathway's metabolites:
1. PA(10:0/12:0) + Hydrogen Ion + Cytidine triphosphate => Pyrophosphate + CDP-DG(10:0/12:0); enzyme: Phosphatidate cytidylyltransferase (CDS1), Phosphatidate cytidylyltransferase, mitochondrial (TAM41)
2. CDP-DG(10:0/12:0) + Glycerol 3-phosphate => PGP(16:0/16:0) + Hydrogen Ion + Cytidine monophosphate; enzyme: CDP-diacylglycerol--glycerol-3-phosphate 3-phosphatidyltransferase (PGS1)
3. PGP(16:0/16:0) + water => phosphate + PG(16:0/16:0); enzyme: Phosphatidylglycerophosphatase GEP4, mitochondrial (GEP4)
4. PG(16:0/16:0) + CDP-DG(15:0/27:0) => Cytidine monophosphate + Hydrogen Ion + CL(10:0/12:0/15:0/27:0); enzyme: Cardiolipin synthase (CRD1)
5. CL(10:0/12:0/15:0/27:0) => 1-MLCL(0:0/12:0/15:0/27:0); enzyme: Cld1p (N1P9W4)
6. 2-MLCL(12:0/15:0/27:0/0:0) => CL(10:0/12:0/15:0/27:0); enzyme: Taz1p (N1NWI7)

Proteins:
Probable 1-acyl-sn-glycerol-3-phosphate acyltransferase (SLC1, YDL052C, P33333); Glycerol-3-phosphate O-acyltransferase 1 (GPT1, YBL011W, P32784); Glycerol-3-phosphate O-acyltransferase 2 (GPT2, YKR067W, P36148); Lysophospholipid acyltransferase (ALE1, YOR175C, Q08548); CDP-diacylglycerol--glycerol-3-phosphate 3-phosphatidyltransferase (PGS1, YCL004W, P25578); Phosphatidate cytidylyltransferase (CDS1, YBR029C, P38221); Cardiolipin synthase (CRD1, YDL142C, Q07560); Lipase 5 (TGL5, YOR081C, Q12043); Lipase 4 (TGL4, YKR089C, P36165); Phosphatidylglycerophosphatase GEP4, mitochondrial (GEP4, YHR100C, P38812); Taz1p (N1NWI7); Cld1p (N1P9W4); Mitochondrial distribution and morphology protein 35 (MDM35, YKL053C-A, O60200); Mitochondrial distribution and morphology protein 10 (MDM10, YAL010C, P18409); Maintenance of mitochondrial morphology protein 1 (MMM1, YLL006W, P41800); Mitochondrial distribution and morphology protein 34 (MDM34, YGL219C, P53083); Phosphatidate cytidylyltransferase, mitochondrial (TAM41, YGR046W, P53230); Protein UPS1, mitochondrial (UPS1, YLR193C, Q05776); Lysophosphatidic acid:oleoyl-CoA acyltransferase 1 (LOA1, YPR139C, Q06508); Mitochondrial distribution and morphology protein 12 (MDM12, YOL009C, Q92328)

Metabolites:
Coenzyme A; Glycerol 3-phosphate; Pyrophosphate; LPA(16:0/0:0); Cytidine triphosphate; Palmityl-CoA; Dihydroxyacetone phosphate; Cytidine monophosphate; NADPH; NADP; hexadec-2-enoyl-CoA; palmitoyl-CoA; hydron; water; phosphate; PA(16:0/16:1(9Z)); CL(10:0/12:0/15:0/27:0); 1-MLCL(0:0/12:0/15:0/27:0); 2-MLCL(12:0/15:0/27:0/0:0); CDP-DG(10:0/12:0); CDP-DG(15:0/27:0); PA(10:0/12:0); PGP(16:0/16:0); PG(16:0/16:0); Glycerone phosphate